AGORA2 Eubacterium rectale ERR1022482: Phenylalanine metabolism
Organism: Eubacterium rectale ERR1022482
11 reactions and 13 genes.

1. 3-deoxy-D-arabino-heptulosonate 7-phosphate synthetase (DDPA), EC 4.1.2.15
   D-Erythrose 4-phosphate + H2O + Phosphoenolpyruvate → 2-Dehydro-3-deoxy-D-arabino-heptonate 7-phosphate + phosphate  (cytosol)
   Genes: ERR1022482.contigs.RAST.CDS.2632 and unknown genes

2. 3-dehydroquinate synthase (DHQS), EC 4.2.3.4
   2-Dehydro-3-deoxy-D-arabino-heptonate 7-phosphate → 3-Dehydroquinate + phosphate  (cytosol)
   Genes: ERR1022482.contigs.RAST.CDS.1614

3. 3-dehydroquinate dehydratase, irreversible (DHQTi), EC 4.2.1.10
   3-Dehydroquinate → 3-Dehydroshikimate + H2O  (cytosol)
   Genes: ERR1022482.contigs.RAST.CDS.3455

4. shikimate dehydrogenase (SHK3Dr), EC 1.1.1.25
   3-Dehydroshikimate + H+ + NADPH ⇌ NADP+ + Shikimate  (cytosol)
   Genes: ERR1022482.contigs.RAST.CDS.3457 or ERR1022482.contigs.RAST.CDS.3461

5. shikimate kinase (SHKK), EC 2.7.1.71
   ATP + Shikimate → ADP + H+ + Shikimate 5-phosphate  (cytosol)
   Genes: ERR1022482.contigs.RAST.CDS.3042 or ERR1022482.contigs.RAST.CDS.3451

6. 3-phosphoshikimate 1-carboxyvinyltransferase (PSCVT), EC 2.5.1.19
   Phosphoenolpyruvate + Shikimate 5-phosphate ⇌ 5-O-(1-Carboxyvinyl)-3-phosphoshikimate + phosphate  (cytosol)
   Genes: ERR1022482.contigs.RAST.CDS.2150

7. chorismate synthase (CHORS), EC 4.2.3.5
   5-O-(1-Carboxyvinyl)-3-phosphoshikimate → chorismate + phosphate  (cytosol)
   Genes: ERR1022482.contigs.RAST.CDS.2026

8. 4-hydroxy-2-oxopentanoate aldolase (HOPNTAL), EC 4.1.3.39
   4-Hydroxy-2-oxopentanoate → Acetaldehyde + Pyruvate  (cytosol)
   Genes: ERR1022482.contigs.RAST.CDS.649

9. L-arogenate:2-oxoglutarate aminotransferase (LARGNAT), EC 2.6.1.57
   L-Arogenate + Oxaloacetate ⇌ L-aspartate + Prephenate  (cytosol)
   Genes: ERR1022482.contigs.RAST.CDS.3146

10. prephenate dehydratase (PPNDH), EC 4.2.1.51
   H+ + Prephenate → CO2 + H2O + keto-phenylpyruvate  (cytosol)
   Genes: ERR1022482.contigs.RAST.CDS.2174

11. Phenylalanine Transaminase (PHETA1), EC 2.6.1.1, 2.6.1.42, 2.6.1.5, 2.6.1.57, 2.6.1.58, 2.6.1.9
   2-Oxoglutarate + L-phenylalanine ⇌ L-glutamate + keto-phenylpyruvate  (cytosol)
   Genes: ERR1022482.contigs.RAST.CDS.3146 or (ERR1022482.contigs.RAST.CDS.2443 and unknown gene)